One subsystem of AGORA2 Coprococcus nov ERR2221394, a genome-scale metabolic model of Coprococcus nov ERR2221394, version 2.01: 3 reactions and 4 genes.

1. prephenate dehydrogenase, EC 1.3.1.12
   Nicotinamide adenine dinucleotide + Prephenate → 3-(4-hydroxyphenyl)pyruvate + Carbon dioxide + Nicotinamide adenine dinucleotide - reduced  (cytosol)
   Genes: ERR2221394.contigs.RAST.CDS.2887

2. Tyrosine Transaminase, EC 2.6.1.1, 2.6.1.5, 2.6.1.57, 2.6.1.9
   2-Oxoglutarate + L-tyrosine ⇌ 3-(4-hydroxyphenyl)pyruvate + L-glutamate  (cytosol)
   Genes: (ERR2221394.contigs.RAST.CDS.1800 or ERR2221394.contigs.RAST.CDS.3225) or ERR2221394.contigs.RAST.CDS.3225 or (unknown gene and ERR2221394.contigs.RAST.CDS.3224)

3. PrephenateNADP+ oxidoreductase(decarboxylating), EC 1.3.1.13
   Nicotinamide adenine dinucleotide phosphate + Prephenate → 3-(4-hydroxyphenyl)pyruvate + Carbon dioxide + Nicotinamide adenine dinucleotide phosphate - reduced  (cytosol)
   Genes: ERR2221394.contigs.RAST.CDS.2887

Subsystem: Tyrosine metabolism